One subsystem of SRR9275332.asm1 (Gibbons-Lab/2021_microbiome_course_data), a genome-scale metabolic model of an organism or community that the file does not name: 3 reactions and 3 genes.
The model file names no subsystems; reactions are grouped by the subsystem or pathway that their identifiers have in BiGG, VMH, KEGG or MetaCyc, so a group may be only a fragment of its pathway.

- 3-Hydroxypropanal + H+ + NADH <-> 1,3-Propanediol + NAD+ in the cytosol. 1,3-propanediol dehydrogenase (EC 1.1.1.202), encoded by k141_54_25.
- 2 H+ [periplasm] + Menaquinone 8 [cytosol] + Succinate [cytosol] -> Fumarate [cytosol] + 2 H+ [cytosol] + Menaquinol 8 [cytosol]. Fumarate reductase / succinate dehydrogenase (irreversible) (periplasmic, membrane potential dissipating), encoded by k141_18_27.
- ATP + Phosphate + Pyruvate -> AMP + H+ + Phosphoenolpyruvate + Diphosphate in the cytosol. Pyruvate,phosphate dikinase. (EC 2.7.9.1), encoded by k141_34_10.

Subsystem: Central Metabolism